Generated by homology with MetaCyc database (JunGeng/Microbiota-D3), a genome-scale metabolic model of Alistipes sp. HGB5: subsystems with one or two reactions (part 1 of 4)

hydrogen sulfide biosynthesis II (mammalian)
1. L-cysteine desulfhydrase;L-cysteine desulfidase (LCYSDESULF-RXN), EC 4.4.1.1, 4.4.1.28
   L-cysteine + H2O => ammonium + hydrogen sulfide + pyruvate  (system)
   Genes: WP_009598814.1

CMP-legionaminate biosynthesis I
1. glutamine:fructose-6-phosphate amidotransferase;D-glucosamine-6-phosphate synthase;glutaminemdashfructose-6-phosphate transaminase;glucosamine:fructose-6-phosphate aminotransferase;L-glutaminemdashD-fructose-6-phosphate aminotransferase;glucosamine-fructose-6-phosphate aminotransferase (L-GLN-FRUCT-6-P-AMINOTRANS-RXN), EC 2.6.1.16
   beta-D-fructofuranose 6-phosphate + L-glutamine <=> D-Glucosamine phosphate + L-glutamate  (system)
   Genes: WP_009598971.1

UDP-N-acetyl-D-galactosamine biosynthesis III
1. phosphohexose isomerase;phosphoglucose isomerase;glucose-6-phosphate isomerase;Glucose-6-phosphate isomerase;glucose 6-phosphate isomerase (PGLUCISOM-RXN), EC 5.3.1.9
   D-glucose-6-phosphate <=> beta-D-fructofuranose 6-phosphate  (system)
   Genes: WP_009596512.1
2. glutamine:fructose-6-phosphate amidotransferase;D-glucosamine-6-phosphate synthase;glutaminemdashfructose-6-phosphate transaminase;glucosamine:fructose-6-phosphate aminotransferase;L-glutaminemdashD-fructose-6-phosphate aminotransferase;glucosamine-fructose-6-phosphate aminotransferase (L-GLN-FRUCT-6-P-AMINOTRANS-RXN), EC 2.6.1.16
   beta-D-fructofuranose 6-phosphate + L-glutamine <=> D-Glucosamine phosphate + L-glutamate  (system)
   Genes: WP_009598971.1

UDP-N-acetyl-D-glucosamine biosynthesis I
1. phosphohexose isomerase;phosphoglucose isomerase;glucose-6-phosphate isomerase;Glucose-6-phosphate isomerase;glucose 6-phosphate isomerase (PGLUCISOM-RXN), EC 5.3.1.9
   D-glucose-6-phosphate <=> beta-D-fructofuranose 6-phosphate  (system)
   Genes: WP_009596512.1
2. glutamine:fructose-6-phosphate amidotransferase;D-glucosamine-6-phosphate synthase;glutaminemdashfructose-6-phosphate transaminase;glucosamine:fructose-6-phosphate aminotransferase;L-glutaminemdashD-fructose-6-phosphate aminotransferase;glucosamine-fructose-6-phosphate aminotransferase (L-GLN-FRUCT-6-P-AMINOTRANS-RXN), EC 2.6.1.16
   beta-D-fructofuranose 6-phosphate + L-glutamine <=> D-Glucosamine phosphate + L-glutamate  (system)
   Genes: WP_009598971.1

Kdo transfer to lipid IVA I
1. lipid IVA (2-6) 3-deoxy-D-manno-octulosonic acid transferase (KDOTRANS-RXN), EC 2.4.99.12
   CMP-3-deoxy-beta-D-manno-octulosonate + lipid IVA => CMP + alpha-Kdo-(2rarr6)-lipid IVA + H+  (system)
   Genes: WP_009598885.1
2. (KDO)-lipid IVA (2-4) 3-deoxy-D-manno-octulosonic acid transferase;KDO transferase (KDOTRANS2-RXN), EC 2.4.99.13
   CMP-3-deoxy-beta-D-manno-octulosonate + alpha-Kdo-(2rarr6)-lipid IVA => CMP + alpha-Kdo-(2->4)-alpha-Kdo-(2->6)-lipid IVA + H+  (system)
   Genes: WP_009598885.1

Kdo transfer to lipid IVA II
1. lipid IVA (2-6) 3-deoxy-D-manno-octulosonic acid transferase (KDOTRANS-RXN), EC 2.4.99.12
   CMP-3-deoxy-beta-D-manno-octulosonate + lipid IVA => CMP + alpha-Kdo-(2rarr6)-lipid IVA + H+  (system)
   Genes: WP_009598885.1

adenine and adenosine salvage III
1. inosine phosphorylase (INOPHOSPHOR-RXN), EC 2.4.2.1
   inosine + phosphate <=> hypoxanthine + alpha-D-ribose-1-phosphate  (system)
   Genes: WP_009598368.1
   Evidence: PMID 11337031
2. hypoxanthine phosphoribosyltransferase (HYPOXANPRIBOSYLTRAN-RXN), EC 2.4.2.8
   hypoxanthine + 5-phospho-alpha-D-ribose 1-diphosphate => IMP + diphosphate  (system)
   Genes: WP_009598865.1

adenosine nucleotides degradation II
1. inosine phosphorylase (INOPHOSPHOR-RXN), EC 2.4.2.1
   inosine + phosphate <=> hypoxanthine + alpha-D-ribose-1-phosphate  (system)
   Genes: WP_009598368.1
   Evidence: PMID 11337031

adenosine nucleotides degradation I
1. IMP dehydrogenase;inosine-5'-monophosphate dehydrogenase;inosine 5'-monophosphate dehydrogenase (IMP-DEHYDROG-RXN), EC 1.1.1.205
   IMP + NAD+ + H2O <=> NADH + H+ + XMP  (system)
   Genes: WP_022044524.1

inosine 5'-phosphate degradation
1. IMP dehydrogenase;inosine-5'-monophosphate dehydrogenase;inosine 5'-monophosphate dehydrogenase (IMP-DEHYDROG-RXN), EC 1.1.1.205
   IMP + NAD+ + H2O <=> NADH + H+ + XMP  (system)
   Genes: WP_022044524.1
2. xanthosine phosphorylase;purine nucleoside phosphorylase (XANTHOSINEPHOSPHORY-RXN), EC 2.4.2.1
   phosphate + xanthosine => alpha-D-ribose-1-phosphate + xanthine  (system)
   Genes: WP_009598368.1
   Evidence: PMID 11337031, 12180982

adenine salvage
1. hypoxanthine phosphoribosyltransferase (HYPOXANPRIBOSYLTRAN-RXN), EC 2.4.2.8
   hypoxanthine + 5-phospho-alpha-D-ribose 1-diphosphate => IMP + diphosphate  (system)
   Genes: WP_009598865.1

L-serine biosynthesis II
1. hydroxypyruvate reductase;hydroxypyruvate oxidoreductase;hydroxypyruvate reductase Me (HYDROXYPYRUVATE-REDUCTASE-RXN), EC 1.1.1.81
   (R)-glycerate + NAD(P)+ <=> NADH-P-OR-NOP + hydroxypyruvate + H+  (system)
   Genes: WP_009598493.1

L-methionine biosynthesis II (plants)
1. homoserine kinase (HOMOSERKIN-RXN), EC 2.7.1.39
   ATP + L-homoserine => ADP + O-phospho-L-homoserine + H+  (system)
   Genes: WP_009599107.1
2. 2-iminopropanoate deaminase (RXN-15127), EC 3.5.99.10
   2-iminopropanoate + H2O => ammonium + pyruvate  (system)
   Genes: WP_009596764.1

L-threonine biosynthesis
1. homoserine kinase (HOMOSERKIN-RXN), EC 2.7.1.39
   ATP + L-homoserine => ADP + O-phospho-L-homoserine + H+  (system)
   Genes: WP_009599107.1
2. threonine synthase (THRESYN-RXN), EC 4.2.3.1
   O-phospho-L-homoserine + H2O => phosphate + L-threonine  (system)
   Genes: WP_009599086.1

L-methionine biosynthesis I
1. cob(I)alamin-dependent methionine synthase (HOMOCYSMETB12-RXN), EC 2.1.1.13
   5-METHYL-THF-GLU-N + L-homocysteine => L-methionine + H4PteGlun  (system)
   Genes: WP_009597740.1
2. 2-iminopropanoate deaminase (RXN-15127), EC 3.5.99.10
   2-iminopropanoate + H2O => ammonium + pyruvate  (system)
   Genes: WP_009596764.1

L-methionine biosynthesis III
1. cob(I)alamin-dependent methionine synthase (HOMOCYSMETB12-RXN), EC 2.1.1.13
   5-METHYL-THF-GLU-N + L-homocysteine => L-methionine + H4PteGlun  (system)
   Genes: WP_009597740.1

L-methionine salvage from L-homocysteine
1. cob(I)alamin-dependent methionine synthase (HOMOCYSMETB12-RXN), EC 2.1.1.13
   5-METHYL-THF-GLU-N + L-homocysteine => L-methionine + H4PteGlun  (system)
   Genes: WP_009597740.1

2-amino-3-hydroxycyclopent-2-enone biosynthesis
1. 5-aminolevulinate-CoA ligase (RXN-15714)
   5-aminolevulinate + ATP + coenzyme A => AMP + 5-aminolevulinyl-CoA + diphosphate  (system)
   Genes: WP_009598635.1
   Evidence: PMID 20394362

tetrahydrofolate biosynthesis
1. (2-amino-4-hydroxy-7,8-dihydropteridin-6-yl)methyl-diphosphate:4-aminobenzoate 2-amino-4-hydroxydihydropteridine-6-methenyltransferase;dihydropteroate synthase (H2PTEROATESYNTH-RXN), EC 2.5.1.15
   (7,8-dihydropterin-6-yl)methyl diphosphate + 4-aminobenzoate => 7,8-dihydropteroate + diphosphate  (system)
   Genes: WP_009596557.1
2. dihydrofolate reductase (DIHYDROFOLATEREDUCT-RXN), EC 1.5.1.3
   DIHYDROFOLATE-GLU-N + NADPH + H+ => NADP+ + H4PteGlun  (system)
   Genes: WP_009596466.1

guanine and guanosine salvage
1. guanosine phosphorylase (RXN0-5199), EC 2.4.2.15, 2.4.2.1
   guanosine + phosphate <=> guanine + alpha-D-ribose-1-phosphate  (system)
   Genes: WP_009598368.1
2. guanine phosphoribosyltransferase (GUANPRIBOSYLTRAN-RXN), EC 2.4.2.8
   guanine + 5-phospho-alpha-D-ribose 1-diphosphate => GMP + diphosphate  (system)
   Genes: WP_009598865.1

guanine and guanosine salvage II
1. guanine phosphoribosyltransferase (GUANPRIBOSYLTRAN-RXN), EC 2.4.2.8
   guanine + 5-phospho-alpha-D-ribose 1-diphosphate => GMP + diphosphate  (system)
   Genes: WP_009598865.1

6-hydroxymethyl-dihydropterin diphosphate biosynthesis III (Chlamydia)
1. GTP cyclohydrolase II (GTP-CYCLOHYDRO-II-RXN), EC 3.5.4.25
   GTP + 3 H2O => 2,5-diamino-6-(5-phospho-D-ribosylamino)pyrimidin-4(3H)-one + formate + diphosphate + 2 H+  (system)
   Genes: WP_009598143.1

toxoflavin biosynthesis
1. GTP cyclohydrolase II (GTP-CYCLOHYDRO-II-RXN), EC 3.5.4.25
   GTP + 3 H2O => 2,5-diamino-6-(5-phospho-D-ribosylamino)pyrimidin-4(3H)-one + formate + diphosphate + 2 H+  (system)
   Genes: WP_009598143.1

6-hydroxymethyl-dihydropterin diphosphate biosynthesis I
1. GTP cyclohydrolase;GTP cyclohydrolase I (GTP-CYCLOHYDRO-I-RXN), EC 3.5.4.16
   GTP + H2O => 7,8-dihydroneopterin 3'-triphosphate + formate + H+  (system)
   Genes: WP_009596183.1

6-hydroxymethyl-dihydropterin diphosphate biosynthesis IV (Plasmodium)
1. GTP cyclohydrolase;GTP cyclohydrolase I (GTP-CYCLOHYDRO-I-RXN), EC 3.5.4.16
   GTP + H2O => 7,8-dihydroneopterin 3'-triphosphate + formate + H+  (system)
   Genes: WP_009596183.1

drosopterin and aurodrosopterin biosynthesis
1. GTP cyclohydrolase;GTP cyclohydrolase I (GTP-CYCLOHYDRO-I-RXN), EC 3.5.4.16
   GTP + H2O => 7,8-dihydroneopterin 3'-triphosphate + formate + H+  (system)
   Genes: WP_009596183.1

erythro-tetrahydrobiopterin biosynthesis I
1. GTP cyclohydrolase;GTP cyclohydrolase I (GTP-CYCLOHYDRO-I-RXN), EC 3.5.4.16
   GTP + H2O => 7,8-dihydroneopterin 3'-triphosphate + formate + H+  (system)
   Genes: WP_009596183.1

erythro-tetrahydrobiopterin biosynthesis II
1. GTP cyclohydrolase;GTP cyclohydrolase I (GTP-CYCLOHYDRO-I-RXN), EC 3.5.4.16
   GTP + H2O => 7,8-dihydroneopterin 3'-triphosphate + formate + H+  (system)
   Genes: WP_009596183.1

preQ0 biosynthesis
1. GTP cyclohydrolase;GTP cyclohydrolase I (GTP-CYCLOHYDRO-I-RXN), EC 3.5.4.16
   GTP + H2O => 7,8-dihydroneopterin 3'-triphosphate + formate + H+  (system)
   Genes: WP_009596183.1

tetrahydromonapterin biosynthesis
1. GTP cyclohydrolase;GTP cyclohydrolase I (GTP-CYCLOHYDRO-I-RXN), EC 3.5.4.16
   GTP + H2O => 7,8-dihydroneopterin 3'-triphosphate + formate + H+  (system)
   Genes: WP_009596183.1

threo-tetrahydrobiopterin biosynthesis
1. GTP cyclohydrolase;GTP cyclohydrolase I (GTP-CYCLOHYDRO-I-RXN), EC 3.5.4.16
   GTP + H2O => 7,8-dihydroneopterin 3'-triphosphate + formate + H+  (system)
   Genes: WP_009596183.1

tRNA-uridine 2-thiolation (yeast mitochondria)
1. 5-carboxymethylaminomethyluridineuridine-[tRNA] synthase;5-carboxymethylaminomethyluridine-tRNA synthase (RXN0-7068)
   an oxidized electron carrier + glycine + GTP + (-)CH2H4folate + H2O + a tRNA uridine34 => DIHYDROFOLATE-GLU-N + A(H2) + GDP + 2 H+ + phosphate + 5-carbo-me-ami-me-ur-34-tRNALeu  (system)
   Genes: WP_009598461.1

(3R)-linalool biosynthesis
1. geranyl pyrophosphate synthase;dimethylallyltransferase;geranylpyrophosphate synthase;geranyl diphosphate synthase;dimethylallyltranstransferase (GPPSYN-RXN), EC 2.5.1.1
   dimethylallyl diphosphate + isopentenyl diphosphate => geranyl diphosphate + diphosphate  (system)
   Genes: WP_009596852.1

(3S)-linalool biosynthesis
1. geranyl pyrophosphate synthase;dimethylallyltransferase;geranylpyrophosphate synthase;geranyl diphosphate synthase;dimethylallyltranstransferase (GPPSYN-RXN), EC 2.5.1.1
   dimethylallyl diphosphate + isopentenyl diphosphate => geranyl diphosphate + diphosphate  (system)
   Genes: WP_009596852.1

bisabolene biosynthesis (engineered)
1. geranyl pyrophosphate synthase;dimethylallyltransferase;geranylpyrophosphate synthase;geranyl diphosphate synthase;dimethylallyltranstransferase (GPPSYN-RXN), EC 2.5.1.1
   dimethylallyl diphosphate + isopentenyl diphosphate => geranyl diphosphate + diphosphate  (system)
   Genes: WP_009596852.1
2. farnesyl diphosphate synthase;omega,E,E-farnesyl diphosphate synthase;farnesyl pyrophosphate synthase (FPPSYN-RXN), EC 2.5.1.10
   isopentenyl diphosphate + geranyl diphosphate => (2E,6E)-farnesyl diphosphate + diphosphate  (system)
   Genes: WP_009596852.1

geranyl diphosphate biosynthesis
1. geranyl pyrophosphate synthase;dimethylallyltransferase;geranylpyrophosphate synthase;geranyl diphosphate synthase;dimethylallyltranstransferase (GPPSYN-RXN), EC 2.5.1.1
   dimethylallyl diphosphate + isopentenyl diphosphate => geranyl diphosphate + diphosphate  (system)
   Genes: WP_009596852.1

ipsdienol biosynthesis
1. geranyl pyrophosphate synthase;dimethylallyltransferase;geranylpyrophosphate synthase;geranyl diphosphate synthase;dimethylallyltranstransferase (GPPSYN-RXN), EC 2.5.1.1
   dimethylallyl diphosphate + isopentenyl diphosphate => geranyl diphosphate + diphosphate  (system)
   Genes: WP_009596852.1

linalool biosynthesis I
1. geranyl pyrophosphate synthase;dimethylallyltransferase;geranylpyrophosphate synthase;geranyl diphosphate synthase;dimethylallyltranstransferase (GPPSYN-RXN), EC 2.5.1.1
   dimethylallyl diphosphate + isopentenyl diphosphate => geranyl diphosphate + diphosphate  (system)
   Genes: WP_009596852.1

mono-trans, poly-cis decaprenyl phosphate biosynthesis
1. geranyl pyrophosphate synthase;dimethylallyltransferase;geranylpyrophosphate synthase;geranyl diphosphate synthase;dimethylallyltranstransferase (GPPSYN-RXN), EC 2.5.1.1
   dimethylallyl diphosphate + isopentenyl diphosphate => geranyl diphosphate + diphosphate  (system)
   Genes: WP_009596852.1

trans, trans-farnesyl diphosphate biosynthesis
1. geranyl pyrophosphate synthase;dimethylallyltransferase;geranylpyrophosphate synthase;geranyl diphosphate synthase;dimethylallyltranstransferase (GPPSYN-RXN), EC 2.5.1.1
   dimethylallyl diphosphate + isopentenyl diphosphate => geranyl diphosphate + diphosphate  (system)
   Genes: WP_009596852.1
2. farnesyl diphosphate synthase;omega,E,E-farnesyl diphosphate synthase;farnesyl pyrophosphate synthase (FPPSYN-RXN), EC 2.5.1.10
   isopentenyl diphosphate + geranyl diphosphate => (2E,6E)-farnesyl diphosphate + diphosphate  (system)
   Genes: WP_009596852.1

viridicatumtoxin biosynthesis
1. geranyl pyrophosphate synthase;dimethylallyltransferase;geranylpyrophosphate synthase;geranyl diphosphate synthase;dimethylallyltranstransferase (GPPSYN-RXN), EC 2.5.1.1
   dimethylallyl diphosphate + isopentenyl diphosphate => geranyl diphosphate + diphosphate  (system)
   Genes: WP_009596852.1

L-tryptophan degradation II (via pyruvate)
1. tryptophanase (RXN-15578)
   L-tryptophan <=> 2-aminoprop-2-enoate + indole  (system)
   Genes: WP_009598671.1
2. 2-iminopropanoate deaminase (RXN-15127), EC 3.5.99.10
   2-iminopropanoate + H2O => ammonium + pyruvate  (system)
   Genes: WP_009596764.1

methylglyoxal degradation I
1. S-lactoylglutathione hydrolase;glyoxalase II (cytoplasmic);hydroxyacylglutathione hydrolase (GLYOXII-RXN), EC 3.1.2.6
   (R)-S-lactoylglutathione + H2O => (R)-lactate + glutathione + H+  (system)
   Genes: WP_039940204.1

folate polyglutamylation
1. serine hydroxymethyltransferase;5,10-methylenetetrahydrofolate:glycine hydroxymethyltransferase (GLYOHMETRANS-RXN), EC 2.1.2.1
   L-serine + H4PteGlun <=> glycine + (-)CH2H4folate + H2O  (system)
   Genes: WP_009596629.1

glycine betaine degradation I
1. serine hydroxymethyltransferase;5,10-methylenetetrahydrofolate:glycine hydroxymethyltransferase (GLYOHMETRANS-RXN), EC 2.1.2.1
   L-serine + H4PteGlun <=> glycine + (-)CH2H4folate + H2O  (system)
   Genes: WP_009596629.1
2. 2-iminopropanoate deaminase (RXN-15127), EC 3.5.99.10
   2-iminopropanoate + H2O => ammonium + pyruvate  (system)
   Genes: WP_009596764.1

glycine betaine degradation II (mammalian)
1. serine hydroxymethyltransferase;5,10-methylenetetrahydrofolate:glycine hydroxymethyltransferase (GLYOHMETRANS-RXN), EC 2.1.2.1
   L-serine + H4PteGlun <=> glycine + (-)CH2H4folate + H2O  (system)
   Genes: WP_009596629.1

glycine biosynthesis I
1. serine hydroxymethyltransferase;5,10-methylenetetrahydrofolate:glycine hydroxymethyltransferase (GLYOHMETRANS-RXN), EC 2.1.2.1
   L-serine + H4PteGlun <=> glycine + (-)CH2H4folate + H2O  (system)
   Genes: WP_009596629.1

photorespiration
1. serine hydroxymethyltransferase;5,10-methylenetetrahydrofolate:glycine hydroxymethyltransferase (GLYOHMETRANS-RXN), EC 2.1.2.1
   L-serine + H4PteGlun <=> glycine + (-)CH2H4folate + H2O  (system)
   Genes: WP_009596629.1
2. gcv system;glycine decarboxylase;glycine cleavage complex (GCVMULTI-RXN)
   glycine + NAD+ + H4PteGlun <=> ammonium + CO2 + (-)CH2H4folate + NADH  (system)
   Genes: WP_009596371.1 or WP_009596736.1

muropeptide degradation
1. alanylglutamate dipeptidase (RXN0-6981), EC 3.4.13.18
   L-alanyl-L-glutamate + H2O => L-glutamate + L-alanine  (system)
   Genes: WP_009597900.1 or WP_009598064.1
2. peptidoglycan LD-carboxypeptidase;muramoyltetrapeptide carboxypeptidase;L,D-carboxypeptidase (RXN0-5227), EC 3.4.17.13
   L-alanyl-gamma-D-glutamyl-meso-2,6-diaminopimeloyl-D-alanine + H2O => D-alanine + L-alanyl-gamma-D-glutamyl-meso-diaminopimelate  (system)
   Genes: WP_009596820.1

CDP-diacylglycerol biosynthesis I
1. glycerol-3-phosphate dehydrogenase (GLYC3PDEHYDROGBIOSYN-RXN), EC 1.1.1.94
   glycerone phosphate + NADH-P-OR-NOP + H+ => sn-glycerol 3-phosphate + NAD(P)+  (system)
   Genes: WP_009596366.1
2. phosphatidate cytidylyltransferase;CTP:phosphatidate cytidyltransferase;CDP-diacylglycerol synthase (CDPDIGLYSYN-RXN), EC 2.7.7.41
   CTP + 1-acyl-2-hexadecenoyl-sn-glycero-3-phosphate + H+ => CDP-DAG + diphosphate  (system)
   Genes: WP_139022499.1

CDP-diacylglycerol biosynthesis II
1. glycerol-3-phosphate dehydrogenase (GLYC3PDEHYDROGBIOSYN-RXN), EC 1.1.1.94
   glycerone phosphate + NADH-P-OR-NOP + H+ => sn-glycerol 3-phosphate + NAD(P)+  (system)
   Genes: WP_009596366.1
2. phosphatidate cytidylyltransferase;CTP:phosphatidate cytidyltransferase;CDP-diacylglycerol synthase (CDPDIGLYSYN-RXN), EC 2.7.7.41
   CTP + 1-acyl-2-hexadecenoyl-sn-glycero-3-phosphate + H+ => CDP-DAG + diphosphate  (system)
   Genes: WP_139022499.1

glucosylglycerol biosynthesis
1. glycerol-3-phosphate dehydrogenase (GLYC3PDEHYDROGBIOSYN-RXN), EC 1.1.1.94
   glycerone phosphate + NADH-P-OR-NOP + H+ => sn-glycerol 3-phosphate + NAD(P)+  (system)
   Genes: WP_009596366.1
2. phosphoglucomutase;alpha-phosphoglucomutase (PHOSPHOGLUCMUT-RXN), EC 5.4.2.2
   alpha-D-glucopyranose 1-phosphate <=> D-glucose-6-phosphate  (system)
   Genes: WP_009598259.1

L-Ndelta-acetylornithine biosynthesis
1. glutamate 5-kinase;gamma-glutamyl kinase (GLUTKIN-RXN), EC 2.7.2.11
   ATP + L-glutamate => ADP + gamma-L-glutamyl 5-phosphate  (system)
   Genes: WP_009598772.1
2. glutamate-5-semialdehyde dehydrogenase;gamma-glutamyl phosphate reductase (GLUTSEMIALDEHYDROG-RXN), EC 1.2.1.41
   gamma-L-glutamyl 5-phosphate + NADPH + H+ => L-glutamate-5-semialdehyde + NADP+ + phosphate  (system)
   Genes: WP_009598872.1

L-ornithine biosynthesis II
1. glutamate 5-kinase;gamma-glutamyl kinase (GLUTKIN-RXN), EC 2.7.2.11
   ATP + L-glutamate => ADP + gamma-L-glutamyl 5-phosphate  (system)
   Genes: WP_009598772.1
2. glutamate-5-semialdehyde dehydrogenase;gamma-glutamyl phosphate reductase (GLUTSEMIALDEHYDROG-RXN), EC 1.2.1.41
   gamma-L-glutamyl 5-phosphate + NADPH + H+ => L-glutamate-5-semialdehyde + NADP+ + phosphate  (system)
   Genes: WP_009598872.1

L-glutamate biosynthesis III
1. glutamate dehydrogenase 1 (NADP-dependent);glutamate dehydrogenase 2 (NADP-dependent);glutamate dehydrogenase (NADP-dependent);L-glutamate:NADP+ oxidoreductase (deaminating) (GLUTDEHYD-RXN), EC 1.4.1.4
   L-glutamate + NADP+ + H2O <=> 2-oxoglutarate + ammonium + NADPH + H+  (system)
   Genes: WP_009596334.1 or WP_009597394.1 or WP_009599034.1

nitrate reduction V (assimilatory)
1. glutamate dehydrogenase 1 (NADP-dependent);glutamate dehydrogenase 2 (NADP-dependent);glutamate dehydrogenase (NADP-dependent);L-glutamate:NADP+ oxidoreductase (deaminating) (GLUTDEHYD-RXN), EC 1.4.1.4
   L-glutamate + NADP+ + H2O <=> 2-oxoglutarate + ammonium + NADPH + H+  (system)
   Genes: WP_009596334.1 or WP_009597394.1 or WP_009599034.1

nitrate reduction VI (assimilatory)
1. glutamate dehydrogenase 1 (NADP-dependent);glutamate dehydrogenase 2 (NADP-dependent);glutamate dehydrogenase (NADP-dependent);L-glutamate:NADP+ oxidoreductase (deaminating) (GLUTDEHYD-RXN), EC 1.4.1.4
   L-glutamate + NADP+ + H2O <=> 2-oxoglutarate + ammonium + NADPH + H+  (system)
   Genes: WP_009596334.1 or WP_009597394.1 or WP_009599034.1

partial TCA cycle (obligate autotrophs)
1. glutamate dehydrogenase 1 (NADP-dependent);glutamate dehydrogenase 2 (NADP-dependent);glutamate dehydrogenase (NADP-dependent);L-glutamate:NADP+ oxidoreductase (deaminating) (GLUTDEHYD-RXN), EC 1.4.1.4
   L-glutamate + NADP+ + H2O <=> 2-oxoglutarate + ammonium + NADPH + H+  (system)
   Genes: WP_009596334.1 or WP_009597394.1 or WP_009599034.1
2. fumarase;fumarate hydratase;fumarase C;fumarase A;fumarase B (FUMHYDR-RXN), EC 4.2.1.2
   (S)-malate <=> fumarate + H2O  (system)
   Genes: WP_009596757.1

GABA shunt
1. glutamate decarboxylase B;glutamate decarboxylase A (GLUTDECARBOX-RXN), EC 4.1.1.15
   L-glutamate + H+ => 4-aminobutanoate + CO2  (system)
   Genes: WP_009598473.1

L-glutamate degradation IV
1. glutamate decarboxylase B;glutamate decarboxylase A (GLUTDECARBOX-RXN), EC 4.1.1.15
   L-glutamate + H+ => 4-aminobutanoate + CO2  (system)
   Genes: WP_009598473.1

L-glutamate degradation IX (via 4-aminobutanoate)
1. glutamate decarboxylase B;glutamate decarboxylase A (GLUTDECARBOX-RXN), EC 4.1.1.15
   L-glutamate + H+ => 4-aminobutanoate + CO2  (system)
   Genes: WP_009598473.1

L-glutamine degradation I
1. glutaminase;glutaminase B (GLUTAMIN-RXN), EC 3.5.1.38, 3.5.1.2
   L-glutamine + H2O => ammonium + L-glutamate  (system)
   Genes: WP_009596593.1 or WP_009598448.1

4,4'-disulfanediyldibutanoate degradation
1. 4,4'-dithiodibutanoate disulfide reductase (RXN-15367), EC 1.8.1.20
   4,4'-disulfanediyldibutanoate + NADH + H+ => 2 4-sulfanylbutanoate + NAD+  (system)
   Genes: WP_009598505.1
   Evidence: PMID 19959574

N-acetylglucosamine degradation I
1. glucosamine 6-phosphate isomerase;glucosamine-6-phosphate deaminase (GLUCOSAMINE-6-P-DEAMIN-RXN), EC 3.5.99.6
   alpha-D-glucosamine 6-phosphate + H2O <=> ammonium + beta-D-fructofuranose 6-phosphate  (system)
   Genes: WP_009596972.1 or WP_009596991.1

chitin degradation I (archaea)
1. glucosamine 6-phosphate isomerase;glucosamine-6-phosphate deaminase (GLUCOSAMINE-6-P-DEAMIN-RXN), EC 3.5.99.6
   alpha-D-glucosamine 6-phosphate + H2O <=> ammonium + beta-D-fructofuranose 6-phosphate  (system)
   Genes: WP_009596972.1 or WP_009596991.1

chitin derivatives degradation
1. glucosamine 6-phosphate isomerase;glucosamine-6-phosphate deaminase (GLUCOSAMINE-6-P-DEAMIN-RXN), EC 3.5.99.6
   alpha-D-glucosamine 6-phosphate + H2O <=> ammonium + beta-D-fructofuranose 6-phosphate  (system)
   Genes: WP_009596972.1 or WP_009596991.1
2. N-acetylglucosamine kinase;N-acetyl-D-glucosamine kinase (N-ACETYLGLUCOSAMINE-KINASE-RXN), EC 2.7.1.59
   ATP + N-Acetyl-D-glucosamine => ADP + N-Acetyl-D-glucosamine 6-phosphate + H+  (system)
   Genes: WP_009596926.1 or WP_009596990.1

phytate degradation I
1. inositol-1-phosphate monophosphatase;myo-inositol 1-phosphate monophosphatase;inositol-1(or 4)-monophosphatase;myo-inositol-1-phosphate monophosphatase;inositol-phosphate phosphatase (RXN0-5408), EC 3.1.3.25
   1D-myo-inositol 1-monophosphate + H2O => myo-inositol + phosphate  (system)
   Genes: WP_009598986.1
2. myo-inositol-monophosphate phosphohydrolase;inositol monophosphatase (RXN-7253), EC 3.1.3.25
   1D-myo-inositol 2-monophosphate + H2O => myo-inositol + phosphate  (system)
   Genes: WP_009598986.1

GDP-glucose biosynthesis
1. glucokinase;alpha-D-glucopyranose 6-kinase;ATP:D-glucose 6-phosphotransferase;hexokinase (GLUCOKIN-RXN), EC 2.7.1.1, 2.7.1.2
   ATP + D-Glucose => ADP + D-glucose-6-phosphate + H+  (system)
   Genes: WP_009597783.1
2. phosphoglucomutase;alpha-phosphoglucomutase (PHOSPHOGLUCMUT-RXN), EC 5.4.2.2
   alpha-D-glucopyranose 1-phosphate <=> D-glucose-6-phosphate  (system)
   Genes: WP_009598259.1

glucose and glucose-1-phosphate degradation
1. glucokinase;alpha-D-glucopyranose 6-kinase;ATP:D-glucose 6-phosphotransferase;hexokinase (GLUCOKIN-RXN), EC 2.7.1.1, 2.7.1.2
   ATP + D-Glucose => ADP + D-glucose-6-phosphate + H+  (system)
   Genes: WP_009597783.1
2. phosphoglucomutase;alpha-phosphoglucomutase (PHOSPHOGLUCMUT-RXN), EC 5.4.2.2
   alpha-D-glucopyranose 1-phosphate <=> D-glucose-6-phosphate  (system)
   Genes: WP_009598259.1

glycogen degradation I
1. glucokinase;alpha-D-glucopyranose 6-kinase;ATP:D-glucose 6-phosphotransferase;hexokinase (GLUCOKIN-RXN), EC 2.7.1.1, 2.7.1.2
   ATP + D-Glucose => ADP + D-glucose-6-phosphate + H+  (system)
   Genes: WP_009597783.1
2. phosphoglucomutase;alpha-phosphoglucomutase (PHOSPHOGLUCMUT-RXN), EC 5.4.2.2
   alpha-D-glucopyranose 1-phosphate <=> D-glucose-6-phosphate  (system)
   Genes: WP_009598259.1

sucrose degradation III (sucrose invertase)
1. glucokinase;alpha-D-glucopyranose 6-kinase;ATP:D-glucose 6-phosphotransferase;hexokinase (GLUCOKIN-RXN), EC 2.7.1.1, 2.7.1.2
   ATP + D-Glucose => ADP + D-glucose-6-phosphate + H+  (system)
   Genes: WP_009597783.1
2. phosphohexose isomerase;phosphoglucose isomerase;glucose-6-phosphate isomerase;Glucose-6-phosphate isomerase;glucose 6-phosphate isomerase (PGLUCISOM-RXN), EC 5.3.1.9
   D-glucose-6-phosphate <=> beta-D-fructofuranose 6-phosphate  (system)
   Genes: WP_009596512.1

trehalose degradation I (low osmolarity)
1. glucokinase;alpha-D-glucopyranose 6-kinase;ATP:D-glucose 6-phosphotransferase;hexokinase (GLUCOKIN-RXN), EC 2.7.1.1, 2.7.1.2
   ATP + D-Glucose => ADP + D-glucose-6-phosphate + H+  (system)
   Genes: WP_009597783.1

trehalose degradation II (cytosolic)
1. glucokinase;alpha-D-glucopyranose 6-kinase;ATP:D-glucose 6-phosphotransferase;hexokinase (GLUCOKIN-RXN), EC 2.7.1.1, 2.7.1.2
   ATP + D-Glucose => ADP + D-glucose-6-phosphate + H+  (system)
   Genes: WP_009597783.1
2. trehalase (TREHALA-RXN), EC 3.2.1.28
   alpha,alpha-trehalose + H2O => alpha-D-glucopyranose + beta-D-glucopyranose  (system)
   Genes: WP_009597610.1

trehalose degradation IV
1. glucokinase;alpha-D-glucopyranose 6-kinase;ATP:D-glucose 6-phosphotransferase;hexokinase (GLUCOKIN-RXN), EC 2.7.1.1, 2.7.1.2
   ATP + D-Glucose => ADP + D-glucose-6-phosphate + H+  (system)
   Genes: WP_009597783.1

trehalose degradation V
1. glucokinase;alpha-D-glucopyranose 6-kinase;ATP:D-glucose 6-phosphotransferase;hexokinase (GLUCOKIN-RXN), EC 2.7.1.1, 2.7.1.2
   ATP + D-Glucose => ADP + D-glucose-6-phosphate + H+  (system)
   Genes: WP_009597783.1
2. phosphoglucomutase;alpha-phosphoglucomutase (PHOSPHOGLUCMUT-RXN), EC 5.4.2.2
   alpha-D-glucopyranose 1-phosphate <=> D-glucose-6-phosphate  (system)
   Genes: WP_009598259.1

Escherichia coli serotype O86 O-antigen biosynthesis
1. undecaprenyl-phosphate N-acetylglucosaminyl 1-phosphate transferase;UDP-N-acetylglucosaminemdashundecaprenyl-phosphate N-acetylglucosaminephosphotransferase (GLCNACPTRANS-RXN), EC 2.7.8.33
   di-trans,octa-cis-undecaprenyl phosphate + UDP-N-acetyl-alpha-D-glucosamine => N-acetyl-alpha-D-glucosaminyldiphospho-ditrans,octacis-undecaprenol + UMP  (system)
   Genes: WP_009596912.1

beta-D-galactosaminyl-(1rarr3)-N-acetyl-alpha-D-galactosamine biosynthesis
1. undecaprenyl-phosphate N-acetylglucosaminyl 1-phosphate transferase;UDP-N-acetylglucosaminemdashundecaprenyl-phosphate N-acetylglucosaminephosphotransferase (GLCNACPTRANS-RXN), EC 2.7.8.33
   di-trans,octa-cis-undecaprenyl phosphate + UDP-N-acetyl-alpha-D-glucosamine => N-acetyl-alpha-D-glucosaminyldiphospho-ditrans,octacis-undecaprenol + UMP  (system)
   Genes: WP_009596912.1

enterobacterial common antigen biosynthesis
1. undecaprenyl-phosphate N-acetylglucosaminyl 1-phosphate transferase;UDP-N-acetylglucosaminemdashundecaprenyl-phosphate N-acetylglucosaminephosphotransferase (GLCNACPTRANS-RXN), EC 2.7.8.33
   di-trans,octa-cis-undecaprenyl phosphate + UDP-N-acetyl-alpha-D-glucosamine => N-acetyl-alpha-D-glucosaminyldiphospho-ditrans,octacis-undecaprenol + UMP  (system)
   Genes: WP_009596912.1

poly(3-O-beta-D-glucopyranosyl-N-acetylgalactosamine 1-phosphate) wall teichoic acid biosynthesis
1. undecaprenyl-phosphate N-acetylglucosaminyl 1-phosphate transferase;UDP-N-acetylglucosaminemdashundecaprenyl-phosphate N-acetylglucosaminephosphotransferase (GLCNACPTRANS-RXN), EC 2.7.8.33
   di-trans,octa-cis-undecaprenyl phosphate + UDP-N-acetyl-alpha-D-glucosamine => N-acetyl-alpha-D-glucosaminyldiphospho-ditrans,octacis-undecaprenol + UMP  (system)
   Genes: WP_009596912.1

poly(glycerol phosphate) wall teichoic acid biosynthesis
1. undecaprenyl-phosphate N-acetylglucosaminyl 1-phosphate transferase;UDP-N-acetylglucosaminemdashundecaprenyl-phosphate N-acetylglucosaminephosphotransferase (GLCNACPTRANS-RXN), EC 2.7.8.33
   di-trans,octa-cis-undecaprenyl phosphate + UDP-N-acetyl-alpha-D-glucosamine => N-acetyl-alpha-D-glucosaminyldiphospho-ditrans,octacis-undecaprenol + UMP  (system)
   Genes: WP_009596912.1

poly(ribitol phosphate) wall teichoic acid biosynthesis I (B. subtilis)
1. undecaprenyl-phosphate N-acetylglucosaminyl 1-phosphate transferase;UDP-N-acetylglucosaminemdashundecaprenyl-phosphate N-acetylglucosaminephosphotransferase (GLCNACPTRANS-RXN), EC 2.7.8.33
   di-trans,octa-cis-undecaprenyl phosphate + UDP-N-acetyl-alpha-D-glucosamine => N-acetyl-alpha-D-glucosaminyldiphospho-ditrans,octacis-undecaprenol + UMP  (system)
   Genes: WP_009596912.1

poly(ribitol phosphate) wall teichoic acid biosynthesis II (S. aureus)
1. undecaprenyl-phosphate N-acetylglucosaminyl 1-phosphate transferase;UDP-N-acetylglucosaminemdashundecaprenyl-phosphate N-acetylglucosaminephosphotransferase (GLCNACPTRANS-RXN), EC 2.7.8.33
   di-trans,octa-cis-undecaprenyl phosphate + UDP-N-acetyl-alpha-D-glucosamine => N-acetyl-alpha-D-glucosaminyldiphospho-ditrans,octacis-undecaprenol + UMP  (system)
   Genes: WP_009596912.1

1,4-dihydroxy-6-naphthoate biosynthesis I
1. aminodeoxyfutalosine synthase (RXN-15264), EC 2.5.1.120
   3-[(1-carboxyvinyl)oxy]benzoate + S-Adenosyl-L-methionine + H2O => 6-amino-6-deoxyfutalosine + hydrogencarbonate + L-methionine + H+  (system)
   Genes: WP_009596928.1
   Evidence: PMID 21489995
2. dehypoxanthinylfutalosine cyclase (RXN-10620), EC 1.21.98.1
   dehypoxanthine futalosine + S-Adenosyl-L-methionine => 5'-deoxyadenosine + cyclic dehypoxanthine futalosine + L-methionine + H+  (system)
   Genes: WP_009597748.1
   Evidence: PMID 19420717

1,4-dihydroxy-6-naphthoate biosynthesis II
1. aminodeoxyfutalosine synthase (RXN-15264), EC 2.5.1.120
   3-[(1-carboxyvinyl)oxy]benzoate + S-Adenosyl-L-methionine + H2O => 6-amino-6-deoxyfutalosine + hydrogencarbonate + L-methionine + H+  (system)
   Genes: WP_009596928.1
   Evidence: PMID 21489995
2. dehypoxanthinylfutalosine cyclase (RXN-10620), EC 1.21.98.1
   dehypoxanthine futalosine + S-Adenosyl-L-methionine => 5'-deoxyadenosine + cyclic dehypoxanthine futalosine + L-methionine + H+  (system)
   Genes: WP_009597748.1
   Evidence: PMID 19420717

anhydromuropeptides recycling II
1. peptidoglycan LD-carboxypeptidase;muramoyltetrapeptide carboxypeptidase;L,D-carboxypeptidase (RXN0-5227), EC 3.4.17.13
   L-alanyl-gamma-D-glutamyl-meso-2,6-diaminopimeloyl-D-alanine + H2O => D-alanine + L-alanyl-gamma-D-glutamyl-meso-diaminopimelate  (system)
   Genes: WP_009596820.1

tetrahydrofolate salvage from 5,10-methenyltetrahydrofolate
1. methenyl tetrahydrofolate cyclohydrolase;methenyltetrahydrofolate cyclohydrolase;5,10-methenyltetrahydrofolate 5-hydrolase (decyclizing);5,10-methenyl-tetrahydropteroyl-[gamma-Glu] 5-hydrolase (decyclizing) (METHENYLTHFCYCLOHYDRO-RXN), EC 3.5.4.9
   5-10-METHENYL-THF-GLU-N + H2O <=> FORMYL-THF-GLU-N + H+  (system)
   Genes: WP_039940033.1 or WP_039940438.1
2. phosphoribosylglycinamide formyltransferase (GART-RXN), EC 2.1.2.2
   N1-(5-phospho-beta-D-ribosyl)glycinamide + FORMYL-THF-GLU-N <=> N2-formyl-N1-(5-phospho-beta-D-ribosyl)glycinamide + H+ + H4PteGlun  (system)
   Genes: WP_009597404.1

guanosine nucleotides degradation III
1. guanosine phosphorylase (RXN0-5199), EC 2.4.2.15, 2.4.2.1
   guanosine + phosphate <=> guanine + alpha-D-ribose-1-phosphate  (system)
   Genes: WP_009598368.1

L-phenylalanine biosynthesis III (cytosolic, plants)
1. prephenate dehydratase (PREPHENATEDEHYDRAT-RXN), EC 4.2.1.51
   prephenate + H+ <=> CO2 + 3-phenyl-2-oxopropanoate + H2O  (system)
   Genes: WP_009597553.1
2. tyrosine:phenylpyruvate aminotransferase;x aminotransferase (RXN-15200), EC 2.6.1.57
   3-phenyl-2-oxopropanoate + L-tyrosine <=> 3-(4-hydroxyphenyl)pyruvate + L-phenylalanine  (system)
   Genes: WP_009596654.1
   Evidence: PMID 24270997

D-galactose detoxification
1. galactokinase (GALACTOKIN-RXN), EC 2.7.1.6
   alpha-D-galactopyranose + ATP <=> ADP + alpha-D-galactose 1-phosphate + H+  (system)
   Genes: WP_009596961.1
2. UDP-glucose 4-epimerase;UDP-galactose 4-epimerase;UDP-D-glucose/UDP-D-galactose 4-epimerase;UDP-glucose-4-epimerase (UDPGLUCEPIM-RXN), EC 5.1.3.2
   UDP-alpha-D-glucose <=> UDP-alpha-D-galactose  (system)
   Genes: WP_009598423.1

TCA cycle I (prokaryotic)
1. fumarase;fumarate hydratase;fumarase C;fumarase A;fumarase B (FUMHYDR-RXN), EC 4.2.1.2
   (S)-malate <=> fumarate + H2O  (system)
   Genes: WP_009596757.1

TCA cycle II (plants and fungi)
1. fumarase;fumarate hydratase;fumarase C;fumarase A;fumarase B (FUMHYDR-RXN), EC 4.2.1.2
   (S)-malate <=> fumarate + H2O  (system)
   Genes: WP_009596757.1

TCA cycle III (animals)
1. fumarase;fumarate hydratase;fumarase C;fumarase A;fumarase B (FUMHYDR-RXN), EC 4.2.1.2
   (S)-malate <=> fumarate + H2O  (system)
   Genes: WP_009596757.1

TCA cycle IV (2-oxoglutarate decarboxylase)
1. fumarase;fumarate hydratase;fumarase C;fumarase A;fumarase B (FUMHYDR-RXN), EC 4.2.1.2
   (S)-malate <=> fumarate + H2O  (system)
   Genes: WP_009596757.1

TCA cycle V (2-oxoglutarate:ferredoxin oxidoreductase)
1. fumarase;fumarate hydratase;fumarase C;fumarase A;fumarase B (FUMHYDR-RXN), EC 4.2.1.2
   (S)-malate <=> fumarate + H2O  (system)
   Genes: WP_009596757.1
2. 2-oxoglutarate synthase;2-oxoglutarate:acceptor oxidoreductase;2-oxoglutarate:ferredoxin oxidoreductase (2-OXOGLUTARATE-SYNTHASE-RXN), EC 1.2.7.3
   2-oxoglutarate + coenzyme A + 2 Oxidized-ferredoxins <=> CO2 + H+ + 2 Reduced-ferredoxins + succinyl-CoA  (system)
   Genes: WP_009596245.1 or WP_009596266.1 or WP_009598236.1 or WP_009598287.1

TCA cycle VII (acetate-producers)
1. fumarase;fumarate hydratase;fumarase C;fumarase A;fumarase B (FUMHYDR-RXN), EC 4.2.1.2
   (S)-malate <=> fumarate + H2O  (system)
   Genes: WP_009596757.1
2. succinyl-CoA:CoA transferase;succinyl-CoA:acetate CoA-transferase;acetyl:succinate CoA-transferase (RXN-8807), EC 2.8.3.18
   acetate + succinyl-CoA <=> acetyl-CoA + succinate  (system)
   Genes: WP_009597260.1 or WP_009597877.1

superpathway of glyoxylate cycle and fatty acid degradation
1. fumarase;fumarate hydratase;fumarase C;fumarase A;fumarase B (FUMHYDR-RXN), EC 4.2.1.2
   (S)-malate <=> fumarate + H2O  (system)
   Genes: WP_009596757.1
2. phosphoenolpyruvate carboxykinase (ATP) (PEPCARBOXYKIN-RXN), EC 4.1.1.49
   ATP + oxaloacetate => ADP + CO2 + phosphoenolpyruvate  (system)
   Genes: WP_009597505.1

D-serine degradation
1. 2-iminopropanoate deaminase (RXN-15127), EC 3.5.99.10
   2-iminopropanoate + H2O => ammonium + pyruvate  (system)
   Genes: WP_009596764.1

L-cysteine degradation II
1. 2-iminopropanoate deaminase (RXN-15127), EC 3.5.99.10
   2-iminopropanoate + H2O => ammonium + pyruvate  (system)
   Genes: WP_009596764.1

L-serine degradation
1. 2-iminopropanoate deaminase (RXN-15127), EC 3.5.99.10
   2-iminopropanoate + H2O => ammonium + pyruvate  (system)
   Genes: WP_009596764.1

felinine and 3-methyl-3-sulfanylbutan-1-ol biosynthesis
1. 2-iminopropanoate deaminase (RXN-15127), EC 3.5.99.10
   2-iminopropanoate + H2O => ammonium + pyruvate  (system)
   Genes: WP_009596764.1